Alcanivorax-pacificus (paromita98/RECONSTRUCTION-OF-GENOME-SCALE-METABOLIC-MODEL): CMP-8-amino-3,8-dideoxy-D-manno-octulosonate biosynthesis
Organism: Isoalcanivorax pacificus
3 reactions and 2 genes.

- D-Arabinose5-phosphate <=> D-Ribulose5-phosphate in the cytosol. D-arabinose-5-phosphate aldose-ketose-isomerase (EC 5.3.1.13), encoded by NZ_CP004387_1_972055_971087.
- H2O + Phosphoenolpyruvate + D-Arabinose5-phosphate => Phosphate + 3-Deoxy-D-manno-octulosonate8-phosphate in the cytosol. phosphoenolpyruvate:D-arabinose-5-phosphate C-(1-carboxyvinyl)transferase (phosphate-hydrolysing, 2-carboxy-2-oxoethyl-forming) (EC 2.5.1.55, 4.1.2.16), encoded by NZ_CP004387_1_2720787_2719954.
- H2O + 3-Deoxy-D-manno-octulosonate8-phosphate => Phosphate + KDO in the cytosol. 3-Deoxy-D-manno-octulosonate-8-phosphate 8-phosphohydrolase (EC 3.1.3.45), no gene assigned.